One subsystem of Path2Models BMID000000142055, a genome-scale metabolic model of Pseudomonas denitrificans ATCC 13867: 7 reactions and 9 genes.
The model assigns no subsystems; reactions are grouped by the KEGG pathway of their KEGG reaction, so a group may be only a fragment of its pathway. Arrows are two-way because the pipeline did not curate directions.

- H(+) + beta-D-glucose 6-phosphate(2-) + ADP <=> ATP + D-glucopyranose in the intracellular. ATP:D-glucose 6-phosphotransferase (EC 2.7.1.1, 2.7.1.2), encoded by H681_16910.
- H2O + 1D-myo-inositol 3-phosphate(2-) <=> myo-inositol + phosphate in the intracellular. 1D-myo-Inositol 3-phosphate phosphohydrolase (EC 3.1.3.25), encoded by H681_18955.
- H(+) + dTDP-4-dehydro-6-deoxy-L-mannose(2-) + NADPH <=> NADP(+) + dTDP-6-deoxy-beta-L-mannose in the intracellular. dTDP-6-deoxy-L-talose:NADP+ 4-oxidoreductase (EC 1.1.1.133, 1.1.1.134), encoded by H681_03110 or H681_23290.
- dTDP-4-dehydro-6-deoxy-L-mannose(2-) <=> dTDP-4-dehydro-6-deoxy-alpha-D-glucose in the intracellular. dTDP-4-dehydro-6-deoxy-D-glucose 3,5-epimerase (EC 5.1.3.13), encoded by H681_23300.
- H2O + dTDP-4-dehydro-6-deoxy-alpha-D-glucose <=> dTDP-alpha-D-glucose in the intracellular. dTDPglucose 4,6-hydro-lyase (EC 4.2.1.46), encoded by H681_23285.
- H(+) + diphosphate(3-) + dTDP-alpha-D-glucose <=> H(+) + dTTP(3-) + alpha-D-glucose 1-phosphate(2-) in the intracellular. dTTP:alpha-D-glucose-1-phosphate thymidylyltransferase (EC 2.7.7.24, 2.7.7.33), encoded by H681_23295 or H681_23785.
- beta-D-glucose 6-phosphate(2-) <=> alpha-D-glucose 1-phosphate(2-) in the intracellular. alpha-D-Glucose 1-phosphate 1,6-phosphomutase (EC 5.4.2.2, 5.4.2.5), encoded by H681_24190.

Genes: H681_16910, H681_18955, H681_03110, H681_23290, H681_23300, H681_23285, H681_23295, H681_23785, H681_24190

Subsystem: Streptomycin biosynthesis